One subsystem of YL2 (AGStecher/OMM12-Resource), a genome-scale metabolic model of Bifidobacterium animalis: 5 reactions and 2 genes.

1. L-serine ammonia-lyase, EC 4.3.1.17, 4.2.1.13
   L-Serine => Pyruvate + NH3  (cytosol)
   Genes: QQQ90941_1

2. L-threonine ammonia-lyase (2-oxobutanoate-forming), EC 4.3.1.19, 4.2.1.16
   L-Threonine => NH3 + 2-Oxobutyrate  (cytosol)
   Genes: QQQ90941_1

3. 3-methyl-2-oxobutanoate:NAD+ oxidoreductase (CoA-mehtylpropanoylating), EC 1.2.1.25
   NAD + CoA + 3-Methyl-2-oxobutanoate => CO2 + NADH + Isobutyryl-CoA  (cytosol)
   Genes: QQQ90270_1

4. 4-methyl-2-oxopentanoate:NAD+ oxidoreductase (CoA-mehtylpropanoylating), EC 1.2.1.25
   NAD + CoA + 4MOP => CO2 + NADH + Isovaleryl-CoA  (cytosol)
   Genes: QQQ90270_1

5. (S)-3-methyl-2-oxopentanoate:NAD+ 2-oxidoreductase (CoA-methylbutanoylating), EC 1.2.1.25
   NAD + CoA + 3MOP => CO2 + NADH + 2-Methylbutyryl-CoA  (cytosol)
   Genes: QQQ90270_1

Subsystem: L-threonine degradation V